One subsystem of 428 (emmaatlls/git_repository_emma), a genome-scale metabolic model of an organism or community that the file does not name: 4 reactions and 2 genes.
The model file names no subsystems; reactions are grouped by the subsystem or pathway that their identifiers have in BiGG, VMH, KEGG or MetaCyc, so a group may be only a fragment of its pathway.

1. Beta-ureidopropionase, EC 3.5.1.6
   N-Carbamoyl-beta-alanine + H2O + 2 H+ => Beta-Alanine + CO2 + Ammonium  (cytosol)
   Genes: IHNGAE_00214

2. DCTP deaminase, EC 3.5.4.13
   CTP + H2O + H+ => Ammonium + UTP  (cytosol)
   Genes: IHNGAE_01707

3. Pyrimidine-nucleoside phosphorylase (cytosine), EC 2.4.2.2
   Cytosine + Alpha-D-Ribose 1-phosphate <=> Cytidine + Phosphate  (cytosol)

4. Uridine kinase (ITP:Uridine), EC 2.7.1.48
   ITP + Uridine => H+ + IDP + UMP  (cytosol)

Genes: IHNGAE_00214, IHNGAE_01707

Subsystem: Pyrimidine metabolism